Lactobacillus plantarum strain S11T3E (Tjmoutinho/Lactobacillus): Histidine metabolism
Organism: Lactiplantibacillus plantarum
14 reactions and 14 genes.
The model file names no subsystems; reactions are grouped by the subsystem or pathway that their identifiers have in BiGG, VMH, KEGG or MetaCyc, so a group may be only a fragment of its pathway.

- 2-Oxoglutarate + L-histidinol-phosphate <=> L-Glutamate + imidazole acetol-phosphate in the cytosol. 5-Amino-2-oxopentanoate:2-oxoglutarate aminotransferase (EC 2.6.1.9), encoded by 1590_._480_._peg_._519.
- L-Glutamate + Formamide => H2O + N-Formimino-L-glutamate in the cytosol. N-Formimino-L-glutamate formiminohydrolase (EC 3.5.3.8), encoded by 1590_._480_._peg_._81.
- L-Glutamate + 5-Formiminotetrahydrofolate <=> Tetrahydrofolate + N-Formimino-L-glutamate in the cytosol. 5-Formiminotetrahydrofolate:L-glutamate N-formiminotransferase (EC 2.1.2.5), encoded by 1590_._480_._peg_._3183.
- ATP + PRPP => PPi + H+ + Phosphoribosyl-ATP in the cytosol. 1-(5-phospho-D-ribosyl)-ATP:diphosphate phospho-alpha-D-ribosyl-transferase (EC 2.4.2.17), encoded by 1590_._480_._peg_._529.
- H2O + Phosphoribosyl-ATP => PPi + 2 H+ + Phosphoribosyl-AMP in the cytosol. Phosphoribosyl-ATP pyrophosphohydrolase (EC 3.6.1.31), encoded by (1590_._480_._peg_._520 or 1590_._480_._peg_._522) and 1590_._480_._peg_._520.
- H2O + Phosphoribosyl-AMP <=> phosphoribosylformiminoaicar-phosphate in the cytosol. 1-(5-phospho-D-ribosyl)-AMP 1,6-hydrolase (EC 3.5.4.19), encoded by (1590_._480_._peg_._520 or 1590_._480_._peg_._522) and 1590_._480_._peg_._520.
- H+ + phosphoribosylformiminoaicar-phosphate <=> phosphoribulosylformimino-AICAR-phosphate in the cytosol. N-(5'-Phospho-D-ribosylformimino)-5-amino-1- (5''-phospho-D-ribosyl)-4-imidazolecarboxamide ketol-isomerase (EC 5.3.1.16), encoded by 1590_._480_._peg_._524.
- L-Glutamine + phosphoribulosylformimino-AICAR-phosphate => L-Glutamate + 2 H+ + D-erythro-imidazol-glycerol-phosphate + AICAR in the cytosol. Imidazole-glycerol-3-phosphate synthase (EC 2.4.2.-, 4.1.3.-, 4.3.2.10), encoded by 1590_._480_._peg_._523.
- D-erythro-imidazol-glycerol-phosphate => H2O + imidazole acetol-phosphate in the cytosol. D-erythro-1-(Imidazol-4-yl)glycerol 3-phosphate hydro-lyase (EC 4.2.1.19), encoded by 1590_._480_._peg_._526 or 1590_._480_._peg_._2452.
- H2O + L-histidinol-phosphate => Phosphate + L-Histidinol in the cytosol. L-Histidinol-phosphate phosphohydrolase (EC 3.1.3.15), encoded by 1590_._480_._peg_._531.
- NAD + L-Histidinol <=> NADH + H+ + L-Histidinal in the cytosol. L-Histidinol:NAD+ oxidoreductase (EC 1.1.1.23), encoded by 1590_._480_._peg_._527 or 1590_._480_._peg_._527.
- H2O + NAD + L-Histidinal => NADH + 2 H+ + L-Histidine in the cytosol. L-Histidinal:NAD+ oxidoreductase (EC 1.1.1.23), encoded by 1590_._480_._peg_._527 or 1590_._480_._peg_._527.
- H2O + Anserine <=> beta-Alanine + 1-Methylhistidine in the cytosol. beta-Alanyl-N(pai)-methyl-L-histidine hydrolase (EC 3.4.13.20, 3.4.13.5), encoded by 1590_._480_._peg_._2711.
- H2O + N-Formyl-L-aspartate <=> L-Aspartate + Formate in the cytosol. N-Formyl-L-aspartate amidohydrolase (EC 3.5.1.15, 3.5.1.8), encoded by 1590_._480_._peg_._166.